Transport in Shigella boydii
Subsystem of Shigella boydii CDC 3083-94_GCF_000020185.1.seed (wupeng1998/PEAR), a genome-scale metabolic model of Shigella boydii. It holds 178 reactions and 258 genes.
The model file names no subsystems; reactions are grouped by the subsystem or pathway that their identifiers have in BiGG, VMH, KEGG or MetaCyc, so a group may be only a fragment of its pathway.

1. ADNt2r
   H+ [extracellular] + Adenosine [extracellular] ⇌ H+ [cytosol] + Adenosine [cytosol]
   Genes: WP_001049791.1

2. Transport of dicarboxylates, extracellular, EC 2.A.56.-.-
   H+ [extracellular] + Fumarate [extracellular] ⇌ H+ [cytosol] + Fumarate [cytosol]
   Genes: WP_000858214.1 or WP_000961959.1 or WP_000955075.1

3. nitrite transport in via proton symport, reversible
   H+ [extracellular] + Nitrite [extracellular] ⇌ H+ [cytosol] + Nitrite [cytosol]
   Genes: WP_000019827.1

4. Nitrate reductase (Menaquinol-8) (periplasm)
   2 H+ [cytosol] + Nitrate [cytosol] + Menaquinol 8 [cytosol] ⇌ H2O [cytosol] + 2 H+ [extracellular] + Nitrite [cytosol] + Menaquinone 8 [cytosol]
   Genes: (WP_000571699.1 and WP_000702666.1 and WP_001160110.1 and WP_000032927.1) or WP_000049213.1

5. Nitrate reductase cytochrome-c type (2 protons translocated)
   3 H+ [extracellular] + Nitrate [cytosol] + Cytochrome-C-red [cytosol] ⇌ H2O [cytosol] + Nitrite [cytosol] + Cytochrome-C-ox [cytosol]
   Genes: WP_000528376.1 or WP_000091290.1 or WP_000032927.1 or WP_000702666.1 or WP_000013507.1 or WP_001160110.1 or WP_000571699.1 or WP_000778039.1 or WP_000084764.1 or WP_000835177.1 or WP_000049213.1

6. hydrogenase (ubiquinone-8: 2 protons) (periplasm), EC 1.18.99.1
   2 H+ [cytosol] + H2 [cytosol] + Ubiquinone-8 [cytosol] → 2 H+ [extracellular] + Ubiquinol-8 [cytosol]
   Genes: WP_001079188.1 and (WP_000884361.1 or WP_000263543.1) and WP_000493783.1 and WP_000115229.1 and WP_001288110.1

7. D-galactose transport via ABC system
   H2O [cytosol] + ATP [cytosol] + Galactose [extracellular] → ADP [cytosol] + Phosphate [cytosol] + H+ [cytosol] + Galactose [cytosol]
   Genes: WP_001275118.1 or WP_001036971.1

8. D-galactose transport in via proton symport
   H+ [extracellular] + Galactose [extracellular] ⇌ H+ [cytosol] + Galactose [cytosol]
   Genes: WP_001112301.1

9. Transport of succinate, extracellular, EC 2.A.56.-.-
   Succinate [extracellular] + H+ [extracellular] ⇌ Succinate [cytosol] + H+ [cytosol]
   Genes: WP_000858214.1 or WP_000528548.1 or WP_000961959.1 or WP_000955075.1

10. Succintate transport via proton symport (3 H)
   Succinate [extracellular] + 3 H+ [extracellular] ⇌ Succinate [cytosol] + 3 H+ [cytosol]
   Genes: WP_000961959.1

11. L-methionine R-oxide transport via ABC system
   H2O [cytosol] + ATP [cytosol] + L-methionine R-oxide [extracellular] → ADP [cytosol] + Phosphate [cytosol] + H+ [cytosol] + L-methionine R-oxide [cytosol]
   Genes: WP_001294604.1 and WP_000874224.1

12. Lead (Pb+2) ABC transporter
   H2O [cytosol] + ATP [cytosol] + Pb [cytosol] → ADP [cytosol] + Phosphate [cytosol] + H+ [cytosol] + Pb [extracellular]
   Genes: WP_000106520.1 or WP_000083938.1

13. D-xylose transport via ABC system
   H2O [cytosol] + ATP [cytosol] + Xylose [extracellular] → ADP [cytosol] + Phosphate [cytosol] + H+ [cytosol] + Xylose [cytosol]
   Genes: WP_001117437.1 or WP_001146510.1 or WP_000045978.1

14. glycine transport in/out via proton symport, EC 2.A.3.1.-
   Glycine [extracellular] + H+ [extracellular] ⇌ Glycine [cytosol] + H+ [cytosol]
   Genes: WP_001112613.1 or WP_000228334.1

15. deoxyuridine transport in via proton symport (periplasm)
   H+ [extracellular] + Deoxyuridine [extracellular] ⇌ H+ [cytosol] + Deoxyuridine [cytosol]
   Genes: WP_001049791.1

16. phosphate ABC transporter permease protein
   PPi [cytosol] + H+ [cytosol] → PPi [extracellular] + H+ [extracellular]
   Genes: WP_000902777.1

17. Transport of putrescine, extracellular
   H+ [extracellular] + Putrescine [extracellular] → H+ [cytosol] + Putrescine [cytosol]
   Genes: WP_012421357.1 or WP_000019197.1

18. salicin transport via PEP:Pyr PTS
   Phosphoenolpyruvate [cytosol] + Salicin [extracellular] ⇌ Pyruvate [cytosol] + Salicin-6P [cytosol]
   Genes: WP_001107850.1 or WP_000623148.1 or WP_001174100.1 or WP_001107850.1

19. pyruvate reversible transport via proton symport
   Pyruvate [extracellular] + H+ [extracellular] ⇌ Pyruvate [cytosol] + H+ [cytosol]
   Genes: WP_001298933.1

20. D-glucosamine transport via PEP:Pyr PTS
   Phosphoenolpyruvate [cytosol] + GLUM [extracellular] ⇌ Pyruvate [cytosol] + D-Glucosamine phosphate [cytosol]
   Genes: WP_000623148.1 or WP_001174100.1

21. D-fructose transport via PEP:Pyr PTS
   Phosphoenolpyruvate [cytosol] + D-Fructose [extracellular] ⇌ Pyruvate [cytosol] + D-fructose-1-phosphate [cytosol]
   Genes: WP_000487242.1 or WP_000854446.1 or WP_000854446.1 or WP_000487242.1 or WP_000623148.1 or WP_001174100.1

22. mannitol transport via PEP:Pyr PTS
   Phosphoenolpyruvate [cytosol] + D-Mannitol [extracellular] ⇌ Pyruvate [cytosol] + D-mannitol-1-phosphate [cytosol]
   Genes: WP_000623148.1 or WP_001174100.1 or WP_000093258.1 or WP_000428805.1 or WP_000093258.1 or WP_001239646.1 or WP_000093258.1 or WP_000428805.1

23. maltose transport via PEP:Pyr PTS
   Phosphoenolpyruvate [cytosol] + Maltose [extracellular] ⇌ Pyruvate [cytosol] + maltose-6-phosphate [cytosol]
   Genes: WP_000125601.1 or WP_000952138.1 or WP_000125601.1 or WP_000952138.1 or WP_000623148.1 or WP_001174100.1

24. sucrose transport via PEP:Pyr PTS
   Phosphoenolpyruvate [cytosol] + Sucrose [extracellular] ⇌ Pyruvate [cytosol] + 6-Phosphosucrose [cytosol]
   Genes: WP_000623148.1 or WP_001174100.1

25. Galactitol transport via PEP:Pyr PTS
   Phosphoenolpyruvate [cytosol] + Dulcose [extracellular] ⇌ Pyruvate [cytosol] + Galactitol 1-phosphate [cytosol]
   Genes: WP_000623148.1 or WP_001174100.1 or WP_000823271.1 or WP_000182888.1 or WP_000490652.1

26. N-Acetyl-D-glucosamine transport via PEP:Pyr PTS
   Phosphoenolpyruvate [cytosol] + N-Acetyl-D-glucosamine [extracellular] ⇌ Pyruvate [cytosol] + N-Acetyl-D-glucosamine 6-phosphate [cytosol]
   Genes: WP_000623148.1 or WP_001174100.1

27. arbutin transport via PEP:Pyr PTS
   Phosphoenolpyruvate [cytosol] + Ursin [extracellular] ⇌ Pyruvate [cytosol] + Arbutin-6P [cytosol]
   Genes: WP_001107850.1 or WP_001107850.1 or WP_000623148.1 or WP_001174100.1

28. D-sorbitol transport via PEP:Pyr PTS (periplasm)
   Phosphoenolpyruvate [cytosol] + Sorbitol [extracellular] ⇌ Pyruvate [cytosol] + Sorbitol 6-phosphate [cytosol]
   Genes: WP_000623148.1 or WP_001174100.1 or WP_000196934.1 or WP_000196934.1 or WP_000216190.1 or WP_000573321.1

29. D-mannose transport via PEP:Pyr PTS
   Phosphoenolpyruvate [cytosol] + D-Mannose [extracellular] ⇌ Pyruvate [cytosol] + D-mannose-6-phosphate [cytosol]
   Genes: WP_000406926.1 or WP_000150543.1 or WP_000228655.1 or WP_000150543.1 or WP_000623148.1 or WP_001174100.1

30. D-glucose transport via PEP:Pyr PTS
   D-Glucose [extracellular] + Phosphoenolpyruvate [cytosol] ⇌ Pyruvate [cytosol] + D-glucose-6-phosphate [cytosol]
   Genes: WP_000487600.1 or WP_000125601.1 or WP_000952138.1 or WP_000125601.1 or WP_000952138.1 or WP_000623148.1 or WP_001174100.1 or WP_000475710.1 or WP_000522245.1 or WP_000475710.1

31. trehalose transport via PEP:Pyr PTS
   Phosphoenolpyruvate [cytosol] + TRHL [extracellular] ⇌ Pyruvate [cytosol] + Trehalose 6-phosphate [cytosol]
   Genes: WP_073714047.1 or WP_073714047.1 or WP_000623148.1 or WP_001174100.1

32. cellobiose transport via PEP:Pyr PTS
   Phosphoenolpyruvate [cytosol] + CELB [extracellular] ⇌ Pyruvate [cytosol] + cellobiose 6-phoshate [cytosol]
   Genes: WP_001107850.1 or WP_001107850.1

33. transport of chitobiose
   Phosphoenolpyruvate [cytosol] + Chitobiose [extracellular] ⇌ Pyruvate [cytosol] + 2-acetamido-2-deoxy-6-O-phosphonato-beta-D-glucopyranosyl-(1->4)-2-acetamido-2-deoxy-D-glucopyranose [cytosol]
   Genes: WP_000412160.1

34. N-acetylmuramate transport via PEP:Pyr PTS (periplasm)
   Phosphoenolpyruvate [cytosol] + N-Acetylmuramate [extracellular] ⇌ Pyruvate [cytosol] + MurNAc 6-phosphate [cytosol]
   Genes: WP_001040503.1 or WP_001040503.1

35. 2-O-alpha-mannosyl-D-glycerate transport via PEP:Pyr PTS (periplasm)
   Phosphoenolpyruvate [cytosol] + alpha-Mannosylglycerate [extracellular] ⇌ Pyruvate [cytosol] + 2(alpha-D-Mannosyl-6-phosphate)-D-glycerate [cytosol]
   Genes: WP_005024514.1 or WP_005024514.1 or WP_005024514.1

36. Glucose-6-phosphate transport via phosphate antiport
   2 Phosphate [cytosol] + D-glucose-6-phosphate [extracellular] ⇌ 2 Phosphate [extracellular] + D-glucose-6-phosphate [cytosol]
   Genes: WP_000879210.1

37. Mannose-6-phosphate transport via phosphate antiport (periplasm)
   2 Phosphate [cytosol] + D-mannose-6-phosphate [extracellular] ⇌ 2 Phosphate [extracellular] + D-mannose-6-phosphate [cytosol]
   Genes: WP_000879210.1

38. THRt2
   H+ [extracellular] + L-Threonine [extracellular] ⇌ H+ [cytosol] + L-Threonine [cytosol]
   Genes: WP_000107720.1

39. Na+/Proline-L symporter
   L-Proline [extracellular] + Na+ [extracellular] ⇌ L-Proline [cytosol] + Na+ [cytosol]
   Genes: WP_001018477.1

40. L-proline transport in via proton symport
   H+ [extracellular] + L-Proline [extracellular] ⇌ H+ [cytosol] + L-Proline [cytosol]
   Genes: WP_001295329.1

41. Cadmium-translocating P-type ATPase, EC 3.6.3.3, 3.6.3.46, 3.A.3.-.-
   H2O [cytosol] + ATP [cytosol] + Cd2+ [cytosol] → ADP [cytosol] + Phosphate [cytosol] + H+ [cytosol] + Cd2+ [extracellular]
   Genes: WP_000106520.1 or WP_000083938.1

42. Cob(1)alamin transport via ABC system (periplasm), EC 3.6.3.33
   H2O [cytosol] + ATP [cytosol] + Cbl [extracellular] → ADP [cytosol] + Phosphate [cytosol] + H+ [cytosol] + Cbl [cytosol]
   Genes: WP_000029465.1 or WP_000956508.1

43. INSt2r
   H+ [extracellular] + Inosine [extracellular] ⇌ H+ [cytosol] + Inosine [cytosol]
   Genes: WP_001049791.1

44. ATP phosphohydrolase (glycerol-3-phosphate-importing), EC 3.6.3.20, 7.6.2.j
   H2O [cytosol] + ATP [cytosol] + Glycerol-3-phosphate [extracellular] → ADP [cytosol] + Phosphate [cytosol] + H+ [cytosol] + Glycerol-3-phosphate [cytosol]
   Genes: WP_000907808.1 or WP_000572164.1 or WP_000099285.1 or WP_000803208.1

45. glycerol-3-phosphate transport in via proton symport
   H+ [extracellular] + Glycerol-3-phosphate [extracellular] ⇌ H+ [cytosol] + Glycerol-3-phosphate [cytosol]
   Genes: WP_000948732.1

46. H2Ot5
   H2O [cytosol] → H2O [extracellular]
   Genes: WP_004982384.1

47. Na+/glutamate symport
   L-Glutamate [extracellular] + Na+ [extracellular] ⇌ L-Glutamate [cytosol] + Na+ [cytosol]
   Genes: WP_000468833.1

48. 4-aminobutyrate/glutamate antiport (periplasm)
   L-Glutamate [extracellular] + GABA [cytosol] ⇌ L-Glutamate [cytosol] + GABA [extracellular]
   Genes: WP_000246019.1

49. GLUt2
   L-Glutamate [extracellular] + H+ [extracellular] ⇌ L-Glutamate [cytosol] + H+ [cytosol]
   Genes: WP_000789589.1 or WP_000789589.1

50. Proline-specific permease
   H+ [extracellular] + GABA [extracellular] ⇌ H+ [cytosol] + GABA [cytosol]
   Genes: WP_012421455.1

51. Glucose dehydrogenase (ubiquinone-8 as acceptor) (periplasm)
   H2O [cytosol] + D-Glucose [cytosol] + Ubiquinone-8 [extracellular] → H+ [cytosol] + GLCN [cytosol] + Ubiquinol-8 [extracellular]
   Genes: WP_000555046.1 or WP_000996831.1

52. D-gluconate transport via proton symport, reversible
   H+ [extracellular] + GLCN [extracellular] ⇌ H+ [cytosol] + GLCN [cytosol]
   Genes: WP_001131758.1

53. Transport of cytidine, extracellular
   H+ [extracellular] + Cytidine [extracellular] ⇌ H+ [cytosol] + Cytidine [cytosol]
   Genes: WP_001049791.1

54. calcium transport in/out via proton antiporter, EC 2.A.19.-.-
   Ca2+ [cytosol] + H+ [extracellular] ⇌ Ca2+ [extracellular] + H+ [cytosol]
   Genes: WP_001295620.1 or WP_000922867.1

55. NAD(P) transhydrogenase (periplasm), EC 1.6.1.1
   NADH [cytosol] + NADP [cytosol] + 2 H+ [extracellular] ⇌ NAD [cytosol] + NADPH [cytosol] + 2 H+ [cytosol]
   Genes: WP_000014036.1 or WP_004983892.1 or WP_001120824.1 or WP_004983892.1

56. Transport of thymidine, extracellular
   H+ [extracellular] + Thymidine [extracellular] ⇌ H+ [cytosol] + Thymidine [cytosol]
   Genes: WP_001049791.1

57. L-arabinose transport via proton symport
   H+ [extracellular] + L-Arabinose [extracellular] ⇌ H+ [cytosol] + L-Arabinose [cytosol]
   Genes: WP_012421274.1

58. oligopeptide-transporting ATPase, EC 3.6.3.23, 3.A.1.5.-
   H2O [cytosol] + ATP [cytosol] + Cys-Gly [extracellular] → ADP [cytosol] + Phosphate [cytosol] + H+ [cytosol] + Cys-Gly [cytosol]
   Genes: WP_000938855.1 or WP_000243527.1 or WP_000084670.1 or WP_000107017.1

59. Ammonia transport via diffusion
   NH3 [extracellular] ⇌ NH3 [cytosol]
   Genes: WP_000685017.1

60. nickel transport via ABC system, EC 3.6.3.24, 7.2.2.i
   H2O [cytosol] + ATP [cytosol] + Ni2+ [extracellular] → ADP [cytosol] + Phosphate [cytosol] + H+ [cytosol] + Ni2+ [cytosol]
   Genes: WP_000173706.1 or WP_000947068.1 or WP_001136225.1 or WP_001008964.1 or WP_000953334.1

61. hexanesulfonate transport via ABC system
   H2O [cytosol] + ATP [cytosol] + hexanesulfonate [extracellular] → ADP [cytosol] + Phosphate [cytosol] + H+ [cytosol] + hexanesulfonate [cytosol]
   Genes: WP_001244336.1

62. potassium irreversible transport via proton symporter, EC 2.A.37.-.-
   H+ [extracellular] + K+ [extracellular] ⇌ H+ [cytosol] + K+ [cytosol]
   Genes: WP_000102317.1 or WP_000691382.1 or WP_000545677.1

63. NMN permease (periplasm)
   Nicotinamide ribonucleotide [extracellular] ⇌ Nicotinamide ribonucleotide [cytosol]
   Genes: WP_000345414.1

64. phosphate-transporting ATPase, EC 3.6.3.27, 3.A.1.7.-, 7.3.2.1
   H2O [cytosol] + ATP [cytosol] + Phosphate [extracellular] → ADP [cytosol] + 2 Phosphate [cytosol] + H+ [cytosol]
   Genes: WP_001251975.1 or WP_000867146.1 or WP_000741620.1 or WP_000063125.1

65. cytochrome oxidase bo3 (ubiquinol-8: 2.5 protons)
   0.5 O2 [cytosol] + 2.5 H+ [cytosol] + Ubiquinol-8 [cytosol] → H2O [cytosol] + 2.5 H+ [extracellular] + Ubiquinone-8 [cytosol]
   Genes: WP_000019871.1 or WP_000263347.1 or WP_001239443.1 or WP_000179813.1 or WP_000467185.1 or ((WP_000568275.1 or WP_000460798.1) and (WP_000884361.1 or WP_000263543.1))

66. Transport of deoxyadenosine, extracellular
   H+ [extracellular] + Deoxyadenosine [extracellular] ⇌ H+ [cytosol] + Deoxyadenosine [cytosol]
   Genes: WP_001049791.1

67. zinc transport via ABC system, EC 3.A.1.15.-, 7.2.2.s
   H2O [cytosol] + ATP [cytosol] + Zn2+ [extracellular] → ADP [cytosol] + Phosphate [cytosol] + Zn2+ [cytosol] + H+ [cytosol]
   Genes: WP_000203000.1 or WP_004983046.1 or WP_000571464.1

68. Uridine permease
   H+ [extracellular] + Uridine [extracellular] ⇌ H+ [cytosol] + Uridine [cytosol]
   Genes: WP_001049791.1

69. Hexadecanoate transport via proton symport
   H+ [extracellular] + Palmitate [extracellular] ⇌ H+ [cytosol] + Palmitate [cytosol]
   Genes: WP_005007635.1

70. ATP phosphohydrolase (polar-amino-acid-importing), EC 3.6.3.21
   H2O [cytosol] + ATP [cytosol] + L-Histidine [extracellular] → ADP [cytosol] + Phosphate [cytosol] + H+ [cytosol] + L-Histidine [cytosol]
   Genes: WP_001293612.1 or WP_000965507.1 or WP_000569958.1 or WP_000737621.1 or WP_000748261.1

71. Transport of deoxycytidine, extracellular
   H+ [extracellular] + Deoxycytidine [extracellular] ⇌ H+ [cytosol] + Deoxycytidine [cytosol]
   Genes: WP_001049791.1 or WP_000376337.1

72. ethanesulfonate transport via ABC system
   H2O [cytosol] + ATP [cytosol] + ethanesulfonate [extracellular] → ADP [cytosol] + Phosphate [cytosol] + H+ [cytosol] + ethanesulfonate [cytosol]
   Genes: WP_001244336.1

73. ATP phosphohydrolase (taurine-importing), EC 3.6.3.36, 3.A.1.17.-
   H2O [cytosol] + ATP [cytosol] + Taurine [extracellular] → ADP [cytosol] + Phosphate [cytosol] + H+ [cytosol] + Taurine [cytosol]
   Genes: WP_000114611.1 or WP_012421626.1 or WP_000939363.1

74. 2-dehydro-3-deoxy-D-gluconate transport via proton symport, reversible
   H+ [extracellular] + 2-keto-3-deoxygluconate [extracellular] ⇌ H+ [cytosol] + 2-keto-3-deoxygluconate [cytosol]
   Genes: WP_001166070.1

75. D-serine transport via proton symport, EC 2.A.3.1.-
   H+ [extracellular] + D-Serine [extracellular] ⇌ H+ [cytosol] + D-Serine [cytosol]
   Genes: WP_000228334.1

76. SERt2, EC 2.A.42.-.-
   L-Serine [extracellular] + H+ [extracellular] ⇌ L-Serine [cytosol] + H+ [cytosol]
   Genes: WP_000450477.1 or WP_000228334.1

77. Pantothenate sodium symporter (periplasm)
   PAN [extracellular] + Na+ [extracellular] ⇌ PAN [cytosol] + Na+ [cytosol]
   Genes: WP_001175722.1

78. acetate reversible transport via proton symport, EC 2.A.1.13.-
   Acetate [extracellular] + H+ [extracellular] ⇌ Acetate [cytosol] + H+ [cytosol]
   Genes: WP_000528548.1

79. ferrichrome transport via ABC system
   H2O [cytosol] + ATP [cytosol] + Ferrichrome [extracellular] → ADP [cytosol] + Phosphate [cytosol] + H+ [cytosol] + Ferrichrome [cytosol]
   Genes: WP_000044083.1 and WP_001400473.1 and WP_000015988.1

80. D-methionine transport via ABC system, EC 7.4.2.j
   H2O [cytosol] + ATP [cytosol] + D-Methionine [extracellular] → ADP [cytosol] + Phosphate [cytosol] + H+ [cytosol] + D-Methionine [cytosol]
   Genes: WP_001294604.1 and WP_000874224.1

81. Aspartate-H+ symport
   L-Aspartate [extracellular] + H+ [extracellular] ⇌ L-Aspartate [cytosol] + H+ [cytosol]
   Genes: WP_000789589.1 or WP_000789589.1

82. L-asparate transport via proton symport (3 H)
   L-Aspartate [extracellular] + 3 H+ [extracellular] ⇌ L-Aspartate [cytosol] + 3 H+ [cytosol]
   Genes: WP_000961959.1

83. L-alanine transport in via proton symport
   L-Alanine [extracellular] + H+ [extracellular] ⇌ L-Alanine [cytosol] + H+ [cytosol]
   Genes: WP_001112613.1

84. Gly-Cys ABC transporters, EC 3.A.1.5.-
   H2O [cytosol] + ATP [cytosol] + Gly-Cys [extracellular] → ADP [cytosol] + Phosphate [cytosol] + H+ [cytosol] + Gly-Cys [cytosol]
   Genes: WP_000994889.1 or WP_000110943.1

85. ATP phosphohydrolase (polar-amino-acid-importing), EC 3.6.3.21
   H2O [cytosol] + ATP [cytosol] + L-Lysine [extracellular] → ADP [cytosol] + Phosphate [cytosol] + L-Lysine [cytosol] + H+ [cytosol]
   Genes: WP_001293612.1 or WP_000965507.1 or WP_000569958.1 or WP_000748261.1 or WP_000737621.1

86. L-lysine transport in via proton symport (periplasm)
   L-Lysine [extracellular] + H+ [extracellular] ⇌ L-Lysine [cytosol] + H+ [cytosol]
   Genes: WP_000253273.1

87. deoxyguanosine transport in via proton symport (periplasm)
   H+ [extracellular] + Deoxyguanosine [extracellular] ⇌ H+ [cytosol] + Deoxyguanosine [cytosol]
   Genes: WP_001049791.1

88. putrescine transport via ABC system, EC 3.6.3.31
   H2O [cytosol] + ATP [cytosol] + Putrescine [extracellular] → ADP [cytosol] + Phosphate [cytosol] + H+ [cytosol] + Putrescine [cytosol]
   Genes: (WP_001093857.1 and WP_001061657.1 and WP_000995992.1) or WP_000799419.1 or WP_000126072.1 or WP_000580316.1 or WP_000759320.1 or WP_000531601.1

89. D-glucuronate transport via proton symport, reversible, EC 2.A.1.14.-
   H+ [extracellular] + Glucuronate [extracellular] ⇌ H+ [cytosol] + Glucuronate [cytosol]
   Genes: WP_012421376.1

90. Xanthine ion-coupled transport, EC 2.A.40.-.-
   H+ [extracellular] + XAN [extracellular] ⇌ H+ [cytosol] + XAN [cytosol]
   Genes: WP_012421418.1 or WP_012421418.1

91. NADH dehydrogenase (ubiquinone-8 & 3.5 protons), EC 1.6.5.3
   NADH [cytosol] + 4.5 H+ [cytosol] + Ubiquinone-8 [cytosol] ⇌ NAD [cytosol] + 3.5 H+ [extracellular] + Ubiquinol-8 [cytosol]
   Genes: WP_000247877.1 and WP_000926419.1 and WP_000062997.1 and WP_000118507.1 and WP_000247877.1 and WP_000789502.1 and WP_000386733.1 and WP_000393511.1 and WP_000612645.1 and WP_000156717.1 and WP_000172749.1 and WP_000545042.1 and WP_001056599.1 and WP_012421465.1

92. L-asparagine transport in via proton symport
   H+ [extracellular] + L-Asparagine [extracellular] ⇌ H+ [cytosol] + L-Asparagine [cytosol]
   Genes: WP_001300590.1

93. 3-phenylpropionate transport via proton symport, reversible (periplasm)
   H+ [extracellular] + Phenylpropanoate [extracellular] ⇌ H+ [cytosol] + Phenylpropanoate [cytosol]
   Genes: WP_000244213.1

94. deoxyinosine transport in via proton symport (periplasm)
   H+ [extracellular] + Deoxyinosine [extracellular] ⇌ H+ [cytosol] + Deoxyinosine [cytosol]
   Genes: WP_001049791.1

95. L-arabinose transport via ABC system
   H2O [cytosol] + ATP [cytosol] + L-Arabinose [extracellular] → ADP [cytosol] + Phosphate [cytosol] + H+ [cytosol] + L-Arabinose [cytosol]
   Genes: WP_005026642.1 or WP_001187803.1 or WP_000100203.1

96. D-galacturonate transport via proton symport, reversible, EC 2.A.1.14.-
   H+ [extracellular] + D-Galacturonate [extracellular] ⇌ H+ [cytosol] + D-Galacturonate [cytosol]
   Genes: WP_012421376.1

97. Heme transport via ABC system
   H2O [cytosol] + ATP [cytosol] + Heme [extracellular] → ADP [cytosol] + Phosphate [cytosol] + Heme [cytosol] + H+ [cytosol]
   Genes: WP_001295447.1 or WP_000525587.1 or WP_000186538.1 or WP_000971730.1

98. D-alanine transport via proton symport, EC 2.A.3.1.-
   H+ [extracellular] + D-Alanine [extracellular] ⇌ H+ [cytosol] + D-Alanine [cytosol]
   Genes: WP_000228334.1 or WP_000228334.1

99. ATP phosphohydrolase (polar-amino-acid-importing), EC 3.6.3.21
   H2O [cytosol] + ATP [cytosol] + L-Aspartate [extracellular] → ADP [cytosol] + Phosphate [cytosol] + L-Aspartate [cytosol] + H+ [cytosol]
   Genes: WP_000631381.1 or WP_000020942.1 or WP_000272815.1

100. K(+)-importing ATPase, EC 3.6.3.10, 3.6.3.12, 7.2.2.d
   H2O [cytosol] + ATP [cytosol] + K+ [extracellular] → ADP [cytosol] + Phosphate [cytosol] + H+ [cytosol] + K+ [cytosol]
   Genes: WP_000730099.1 or WP_000087962.1

101. iron (II) transport via diffusion (extracellular to periplasm)
   Fe2+ [cytosol] ⇌ Fe2+ [extracellular]
   Genes: WP_000737007.1

102. Maltose-ABC transport, EC 3.6.3.18, 3.6.3.19, 3.A.1.1.-
   H2O [cytosol] + ATP [cytosol] + Maltose [extracellular] → ADP [cytosol] + Phosphate [cytosol] + H+ [cytosol] + Maltose [cytosol]
   Genes: WP_000777724.1 or WP_001096092.1 or WP_077897660.1

103. L-lactate reversible transport via proton symport
   H+ [extracellular] + L-Lactate [extracellular] ⇌ H+ [cytosol] + L-Lactate [cytosol]
   Genes: WP_001297977.1

104. ATP phosphohydrolase (polar-amino-acid-importing), EC 3.6.3.21
   H2O [cytosol] + ATP [cytosol] + L-Glutamate [extracellular] → ADP [cytosol] + Phosphate [cytosol] + L-Glutamate [cytosol] + H+ [cytosol]
   Genes: WP_000631381.1 or WP_000020942.1 or WP_000272815.1

105. Isethionate transport via ABC system
   H2O [cytosol] + ATP [cytosol] + Isethionate [extracellular] → ADP [cytosol] + Phosphate [cytosol] + H+ [cytosol] + Isethionate [cytosol]
   Genes: WP_001244336.1

106. butanesulfonate transport via ABC system
   H2O [cytosol] + ATP [cytosol] + butanesulfonate [extracellular] → ADP [cytosol] + Phosphate [cytosol] + H+ [cytosol] + butanesulfonate [cytosol]
   Genes: WP_001244336.1

107. Glycine betaine transport via ABC system, EC 3.A.1.12.-
   H2O [cytosol] + ATP [cytosol] + BET [extracellular] → ADP [cytosol] + Phosphate [cytosol] + H+ [cytosol] + BET [cytosol]
   Genes: WP_000783120.1 or WP_000569318.1 or WP_000221788.1 or WP_000985494.1 or WP_000774996.1 or WP_001216527.1

108. Inorganic phosphate transporter, EC 2.A.20.-.-
   Phosphate [cytosol] + H+ [cytosol] → Phosphate [extracellular] + H+ [extracellular]
   Genes: WP_000902777.1

109. L-tryptophan transport in via proton symport, EC 2.A.3.1.-
   L-Tryptophan [extracellular] + H+ [extracellular] ⇌ L-Tryptophan [cytosol] + H+ [cytosol]
   Genes: WP_000224348.1 or WP_000969917.1 or WP_000131916.1

110. formate transport in via proton symport
   Formate [extracellular] + H+ [extracellular] ⇌ Formate [cytosol] + H+ [cytosol]
   Genes: WP_000642546.1

111. formate dehydrogenase (quinone-8: 2 protons), EC 1.2.2.1
   Formate [cytosol] + 3 H+ [cytosol] + Ubiquinone-8 [cytosol] → CO2 [cytosol] + 2 H+ [extracellular] + Ubiquinol-8 [cytosol]
   Genes: WP_000331377.1 and WP_001240578.1 and WP_000045648.1 and WP_077897594.1 and WP_011310337.1 and WP_000829016.1

112. sulfate-transporting ATPase, EC 3.6.3.25
   H2O [cytosol] + ATP [cytosol] + Sulfate [extracellular] → ADP [cytosol] + Phosphate [cytosol] + Sulfate [cytosol] + H+ [cytosol]
   Genes: (WP_000458406.1 and WP_000852686.1 and WP_000021052.1 and WP_000290246.1) or WP_000254839.1

113. Proton sodium antiport
   H+ [cytosol] + Na+ [extracellular] ⇌ H+ [extracellular] + Na+ [cytosol]
   Genes: WP_000406391.1 or WP_000681368.1 or WP_000922867.1

114. nonpolar-amino-acid-transporting ATPase, EC 3.6.3.22
   H2O [cytosol] + ATP [cytosol] + L-Proline [extracellular] → ADP [cytosol] + Phosphate [cytosol] + H+ [cytosol] + L-Proline [cytosol]
   Genes: WP_000985494.1 or WP_000774996.1 or WP_001216527.1

115. Tetradecanoate transport via proton symport
   H+ [extracellular] + Myristic acid [extracellular] ⇌ H+ [cytosol] + Myristic acid [cytosol]
   Genes: WP_005007635.1

116. D-glucarate transport via proton symport, reversible, EC 2.A.3.1.-
   H+ [extracellular] + D-Glucarate [extracellular] ⇌ H+ [cytosol] + D-Glucarate [cytosol]
   Genes: WP_044325921.1

117. phosphonate-transporting ATPase, EC 3.6.3.28, 7.3.2.2
   H2O [cytosol] + ATP [cytosol] + Phosphonate [extracellular] → ADP [cytosol] + Phosphate [cytosol] + H+ [cytosol] + Phosphonate [cytosol]
   Genes: WP_000991983.1 or WP_001193493.1

118. manganese transport in via proton symport, EC 2.A.55.-.-
   Mn2+ [extracellular] + H+ [extracellular] → Mn2+ [cytosol] + H+ [cytosol]
   Genes: WP_000186369.1

119. cobalt (Co+2) transport via diffusion (extracellular to periplasm)
   Co2+ [cytosol] ⇌ Co2+ [extracellular]
   Genes: WP_000947159.1

120. Guanosine ion-coupled transport
   H+ [extracellular] + Guanosine [extracellular] ⇌ H+ [cytosol] + Guanosine [cytosol]
   Genes: WP_001049791.1

121. L-methionine S-oxide transport via ABC system
   H2O [cytosol] + ATP [cytosol] + L-Methionine S-oxide [extracellular] → ADP [cytosol] + Phosphate [cytosol] + H+ [cytosol] + L-Methionine S-oxide [cytosol]
   Genes: WP_001294604.1 and WP_000874224.1

122. Mercury (Hg+2) ABC transporter (periplasm)
   H2O [cytosol] + ATP [cytosol] + Hg2+ [cytosol] → ADP [cytosol] + Phosphate [cytosol] + H+ [cytosol] + Hg2+ [extracellular]
   Genes: WP_000106520.1 or WP_000083938.1

123. ethanolamine transport in/out via proton symport, EC 2.A.3.5.-
   H+ [extracellular] + Aminoethanol [extracellular] ⇌ H+ [cytosol] + Aminoethanol [cytosol]
   Genes: WP_000512406.1

124. D-malate transport in via proton symport
   H+ [extracellular] + D-Malate [extracellular] ⇌ H+ [cytosol] + D-Malate [cytosol]
   Genes: WP_000858214.1

125. nitrate transport in via proton symport
   H+ [extracellular] + Nitrate [extracellular] ⇌ H+ [cytosol] + Nitrate [cytosol]
   Genes: WP_000019827.1

126. Nitrate reductase (Ubiquinol-8) (periplasm), EC 1.7.99.4
   2 H+ [cytosol] + Nitrate [cytosol] + Ubiquinol-8 [cytosol] → H2O [cytosol] + 2 H+ [extracellular] + Nitrite [cytosol] + Ubiquinone-8 [cytosol]
   Genes: (WP_000571699.1 and WP_000702666.1 and WP_001160110.1 and WP_000032927.1) or (WP_000835177.1 and WP_000013507.1 and WP_000091290.1 and WP_000528376.1)

127. phosphate transport in/out via three Na+ symporter, EC 2.A.58.-.-
   Phosphate [extracellular] + 3 Na+ [extracellular] ⇌ Phosphate [cytosol] + 3 Na+ [cytosol]
   Genes: WP_000956832.1

128. ATP phosphohydrolase (polar-amino-acid-importing), EC 3.6.3.21, 3.A.1.3.-
   H2O [cytosol] + ATP [cytosol] + L-Arginine [extracellular] → ADP [cytosol] + Phosphate [cytosol] + L-Arginine [cytosol] + H+ [cytosol]
   Genes: WP_000756569.1 or WP_012421270.1 or WP_001001705.1 or WP_000027205.1 or WP_000464491.1

129. arginine/ornithine antiporter (periplasm)
   L-Arginine [extracellular] + Ornithine [cytosol] ⇌ L-Arginine [cytosol] + Ornithine [extracellular]
   Genes: WP_000412386.1

130. ornithine transport via ABC system, EC 3.6.3.21
   H2O [cytosol] + ATP [cytosol] + Ornithine [extracellular] → ADP [cytosol] + Phosphate [cytosol] + Ornithine [cytosol] + H+ [cytosol]
   Genes: WP_001293612.1 or WP_000965507.1 or WP_000748261.1 or WP_000569958.1 or WP_000737621.1

131. cytochrome oxidase bd (menaquinol-8: 2 protons) (periplasm)
   0.5 O2 [cytosol] + 2 H+ [cytosol] + Menaquinol 8 [cytosol] → H2O [cytosol] + 2 H+ [extracellular] + Menaquinone 8 [cytosol]
   Genes: WP_000884361.1 or WP_000263543.1 or WP_001239443.1 or WP_000179813.1 or WP_000568275.1 or WP_000460798.1 or WP_000263347.1 or WP_000019871.1 or WP_000467185.1

132. monosaccharide-transporting ATPase, EC 3.6.3.17
   H2O [cytosol] + ATP [cytosol] + D-Ribose [extracellular] → ADP [cytosol] + Phosphate [cytosol] + H+ [cytosol] + D-Ribose [cytosol]
   Genes: WP_000715936.1

133. Hypoxanthine ion-coupled transport
   H+ [extracellular] + HYXN [extracellular] ⇌ H+ [cytosol] + HYXN [cytosol]
   Genes: WP_000106889.1

134. sulfoacetate transport via ABC system
   H2O [cytosol] + ATP [cytosol] + Sulfoacetate [extracellular] → ADP [cytosol] + Phosphate [cytosol] + H+ [cytosol] + Sulfoacetate [cytosol]
   Genes: WP_001244336.1

135. thiosulfate transport via ABC system, EC 3.6.3.25, 7.3.2.d
   H2O [cytosol] + ATP [cytosol] + H2S2O3 [extracellular] → ADP [cytosol] + Phosphate [cytosol] + H+ [cytosol] + H2S2O3 [cytosol]
   Genes: WP_000290246.1 or WP_000021052.1

136. TYRt6, EC 2.A.3.1.-
   H+ [extracellular] + L-Tyrosine [extracellular] ⇌ H+ [cytosol] + L-Tyrosine [cytosol]
   Genes: WP_000969917.1 or WP_000797568.1

137. potassium transport out via proton antiport, EC 2.A.37.-.-
   H+ [extracellular] + K+ [cytosol] ⇌ H+ [cytosol] + K+ [extracellular]
   Genes: WP_000377129.1 or WP_000399107.1

138. ABC-type manganese permease complex, EC 3.6.3.35, 3.A.1.15.-, 7.2.2.c
   H2O [cytosol] + ATP [cytosol] + Mn2+ [extracellular] → ADP [cytosol] + Phosphate [cytosol] + Mn2+ [cytosol] + H+ [cytosol]
   Genes: WP_000983723.1 and WP_000968134.1 and WP_000555620.1 and WP_001101728.1

139. Vitamin ABC transport
   H2O [cytosol] + ATP [cytosol] + Vitamin B12 [extracellular] → ADP [cytosol] + Phosphate [cytosol] + H+ [cytosol] + Vitamin B12 [cytosol]
   Genes: WP_000029465.1 or WP_000956508.1

140. methanesulfonate transport via ABC system
   H2O [cytosol] + ATP [cytosol] + methanesulfonate [extracellular] → ADP [cytosol] + Phosphate [cytosol] + H+ [cytosol] + methanesulfonate [cytosol]
   Genes: WP_001244336.1

141. Uracil permease, EC 2.A.40.-.-
   H+ [extracellular] + Uracil [extracellular] ⇌ H+ [cytosol] + Uracil [cytosol]
   Genes: WP_005026368.1 or WP_005026368.1

142. ATP phosphohydrolase (polar-amino-acid-importing), EC 3.6.3.21, 7.4.2.1
   H2O [cytosol] + ATP [cytosol] + L-Glutamine [extracellular] → ADP [cytosol] + Phosphate [cytosol] + L-Glutamine [cytosol] + H+ [cytosol]
   Genes: WP_000569083.1 or WP_000843880.1 or WP_001159063.1

143. Octadecanoate transport via proton symport
   H+ [extracellular] + ocdca [extracellular] ⇌ H+ [cytosol] + ocdca [cytosol]
   Genes: WP_005007635.1

144. L-rhamnose transport via proton symport
   H+ [extracellular] + L-Rhamnose [extracellular] ⇌ H+ [cytosol] + L-Rhamnose [cytosol]
   Genes: WP_000063524.1

145. thiamine transport via ABC system, EC 7.6.2.p
   H2O [cytosol] + ATP [cytosol] + Thiamin [extracellular] → ADP [cytosol] + Phosphate [cytosol] + H+ [cytosol] + Thiamin [cytosol]
   Genes: WP_000235693.1 and WP_000916323.1 and WP_004980421.1

146. PHEt6, EC 2.A.3.1.-
   L-Phenylalanine [extracellular] + H+ [extracellular] ⇌ L-Phenylalanine [cytosol] + H+ [cytosol]
   Genes: WP_000969917.1 and WP_000786305.1

147. Maltose permease MAL31, EC 2.A.56.-.-
   H+ [extracellular] + L-Malate [extracellular] ⇌ H+ [cytosol] + L-Malate [cytosol]
   Genes: WP_000961959.1

148. Fucose 1-phosphate transport via phosphate antiport
   2 Phosphate [cytosol] + L-Fucose 1-phosphate [extracellular] ⇌ 2 Phosphate [extracellular] + L-Fucose 1-phosphate [cytosol]
   Genes: WP_000879210.1

149. adenine transport in via proton symport
   H+ [extracellular] + Adenine [extracellular] ⇌ H+ [cytosol] + Adenine [cytosol]
   Genes: WP_001049791.1 or WP_001058151.1 or WP_000082689.1

150. L-cystine transport via ABC system, EC 3.A.1.3.-
   H2O [cytosol] + ATP [cytosol] + L-Cystine [extracellular] ⇌ ADP [cytosol] + Phosphate [cytosol] + H+ [cytosol] + L-Cystine [cytosol]
   Genes: WP_001158224.1 or WP_001295643.1 or WP_001272989.1

151. Reduced glutathione via ABC system (periplasm), EC 7.4.2.i
   H2O [cytosol] + ATP [cytosol] + GSH [extracellular] → ADP [cytosol] + Phosphate [cytosol] + GSH [cytosol] + H+ [cytosol]
   Genes: WP_001236044.1 or WP_000936049.1 or WP_012421215.1 or WP_000090133.1

152. Adenosylcobalamin transport via ABC system (periplasm), EC 3.6.3.33
   H2O [cytosol] + ATP [cytosol] + Calomide [extracellular] → ADP [cytosol] + Phosphate [cytosol] + H+ [cytosol] + Calomide [cytosol]
   Genes: WP_000956508.1 or WP_000029465.1

153. D-alanyl-D-alanine (DalaDala) transport via ABC system (periplasm), EC 3.6.3.23
   H2O [cytosol] + ATP [cytosol] + Ala-Ala [extracellular] → ADP [cytosol] + Phosphate [cytosol] + H+ [cytosol] + Ala-Ala [cytosol]
   Genes: WP_000938855.1 or WP_000243527.1 or WP_000084670.1 or WP_000107017.1

154. psicoselysine transport via proton symport (periplasm)
   H+ [extracellular] + psicoselysine [extracellular] ⇌ H+ [cytosol] + psicoselysine [cytosol]
   Genes: WP_000535527.1

155. Fructoselysine transport via proton symport (periplasm)
   H+ [extracellular] + fructoselysine [extracellular] ⇌ H+ [cytosol] + fructoselysine [cytosol]
   Genes: WP_000535527.1

156. Transport of 4-hydroxybenzoate
   H+ [extracellular] + 4-Hydroxybenzoate [cytosol] ⇌ H+ [cytosol] + 4-Hydroxybenzoate [extracellular]
   Genes: WP_000510974.1

157. enterochelin transport (secretion)
   H+ [extracellular] + Enterobactin [cytosol] ⇌ H+ [cytosol] + Enterobactin [extracellular]
   Genes: WP_001041802.1

158. ATP phosphohydrolase (ferric-ion-transporting), EC 3.6.3.30, 7.2.2.e
   H2O [cytosol] + ATP [cytosol] + fe3 [extracellular] → ADP [cytosol] + Phosphate [cytosol] + H+ [cytosol] + fe3 [cytosol]

159. O2 transport via diffusion
   O2 [extracellular] ⇌ O2 [cytosol]

160. Methanol diffusion
   Methanol [extracellular] ⇌ Methanol [cytosol]

161. CO2 transporter via diffusion
   CO2 [extracellular] ⇌ CO2 [cytosol]

162. transport of 4-hydroxybenzyl alcohol [extraorganism-cytosol](passive)
   4-Hydroxy-benzylalcohol [cytosol] → 4-Hydroxy-benzylalcohol [extracellular]

163. Copper transport via ABC system
   H2O [cytosol] + ATP [cytosol] + Cu2+ [extracellular] → ADP [cytosol] + Phosphate [cytosol] + Cu2+ [cytosol] + H+ [cytosol]
   Genes: WP_000106520.1 or WP_000083938.1

164. Copper-transporting ATPase, EC 3.6.3.-, 3.6.3.4, 3.A.3.-.-
   H2O [cytosol] + ATP [cytosol] + Cu2+ [cytosol] → ADP [cytosol] + Phosphate [cytosol] + Cu2+ [extracellular] + H+ [cytosol]
   Genes: WP_000106520.1 or WP_000083938.1

165. nonpolar-amino-acid-transporting ATPase, EC 3.6.3.22
   H2O [cytosol] + ATP [cytosol] + L-Leucine [extracellular] → ADP [cytosol] + Phosphate [cytosol] + H+ [cytosol] + L-Leucine [cytosol]
   Genes: WP_000827696.1 or WP_001295111.1 or WP_000416883.1 or WP_000803797.1 or WP_000082101.1 or WP_001022008.1

166. L-leucine transport in via proton antiport (vacuolar)
   H+ [extracellular] + L-Leucine [cytosol] ⇌ H+ [cytosol] + L-Leucine [extracellular]
   Genes: WP_000015872.1

167. nonpolar-amino-acid-transporting ATPase, EC 3.6.3.22
   H2O [cytosol] + ATP [cytosol] + L-Methionine [extracellular] → ADP [cytosol] + Phosphate [cytosol] + L-Methionine [cytosol] + H+ [cytosol]
   Genes: WP_000593994.1 or (WP_001294604.1 and WP_000874224.1)

168. L-methionine transport out via proton antiport
   L-Methionine [cytosol] + H+ [extracellular] ⇌ L-Methionine [extracellular] + H+ [cytosol]
   Genes: WP_000015872.1

169. spermidine transport via ABC system, EC 3.6.3.31
   H2O [cytosol] + ATP [cytosol] + Spermidine [extracellular] → ADP [cytosol] + Phosphate [cytosol] + H+ [cytosol] + Spermidine [cytosol]
   Genes: (WP_001093857.1 and WP_001061657.1 and WP_000995992.1) or WP_000799419.1 or WP_000580316.1 or WP_000759320.1 or WP_000531601.1

170. spermidine transport in via proton antiport
   H+ [extracellular] + Spermidine [cytosol] ⇌ H+ [cytosol] + Spermidine [extracellular]
   Genes: WP_000046661.1 or WP_000276149.1

171. chloride (Cl-1) transport via diffusion (extracellular to periplasm)
   Cl- [cytosol] ⇌ Cl- [extracellular]
   Genes: WP_000903152.1 or WP_000903152.1

172. Chloride/proton antiport
   H+ [cytosol] + 2 Cl- [extracellular] ⇌ H+ [extracellular] + 2 Cl- [cytosol]
   Genes: WP_000845402.1

173. magnesium transport in/out via permease (no H+), EC 1.A.35.-.-
   Mg [cytosol] ⇌ Mg [extracellular]
   Genes: WP_000947159.1

174. Mg2+-importing ATPase, EC 3.6.3.2, 7.2.2.m
   H2O [cytosol] + ATP [cytosol] + Mg [extracellular] → ADP [cytosol] + Phosphate [cytosol] + H+ [cytosol] + Mg [cytosol]

175. nonpolar-amino-acid-transporting ATPase, EC 3.6.3.22
   H2O [cytosol] + ATP [cytosol] + L-Isoleucine [extracellular] → ADP [cytosol] + Phosphate [cytosol] + H+ [cytosol] + L-Isoleucine [cytosol]
   Genes: WP_000082101.1 or WP_001022008.1 or WP_001295111.1 or WP_000416883.1 or WP_000803797.1

176. L-isoleucine transport in via proton antiport (vacuolar)
   H+ [extracellular] + L-Isoleucine [cytosol] ⇌ H+ [cytosol] + L-Isoleucine [extracellular]
   Genes: WP_000015872.1

177. nonpolar-amino-acid-transporting ATPase, EC 3.6.3.22
   H2O [cytosol] + ATP [cytosol] + L-Valine [extracellular] → ADP [cytosol] + Phosphate [cytosol] + H+ [cytosol] + L-Valine [cytosol]
   Genes: WP_000082101.1 or WP_001022008.1 or WP_001295111.1 or WP_000416883.1 or WP_000803797.1

178. L-valine:proton antiport
   H+ [extracellular] + L-Valine [cytosol] ⇌ H+ [cytosol] + L-Valine [extracellular]
   Genes: WP_000015872.1